One subsystem of bin77.mdl (vicru93/Community-scale-metabolic-modelling-in-AD), a genome-scale metabolic model of an organism or community that the file does not name: 8 reactions and 15 genes.
The model file names no subsystems; reactions are grouped by the subsystem or pathway that their identifiers have in BiGG, VMH, KEGG or MetaCyc, so a group may be only a fragment of its pathway.

1. N-Acetyl-D-glucosamine 6-phosphate 2-epimerase, EC 5.1.3.9
   N-Acetyl-D-glucosamine 6-phosphate <-> N-Acetylmannosamine 6-phosphate  (cytosol)
   Genes: bin77.fa_assembly.RAST.CDS.654_mRNA and bin77.fa_assembly.RAST.CDS.654

2. UDP-N-acetylmuramate:NADP+ oxidoreductase, EC 1.3.1.98, 1.1.1.158
   NADP + UDP-MurNAc <-> NADPH + H+ + UDP-N-acetylglucosamine enolpyruvate  (cytosol)
   Genes: (bin77.fa_assembly.RAST.CDS.1504_mRNA and bin77.fa_assembly.RAST.CDS.275 and bin77.fa_assembly.RAST.CDS.1504 and bin77.fa_assembly.RAST.CDS.275_mRNA) or (bin77.fa_assembly.RAST.CDS.275 and bin77.fa_assembly.RAST.CDS.1504)

3. chitobiose N-acetylglucosaminohydrolase, EC 3.2.1.52
   H2O + Chitobiose -> 2 N-Acetyl-D-glucosamine  (cytosol)
   Genes: bin77.fa_assembly.RAST.CDS.988_mRNA and bin77.fa_assembly.RAST.CDS.988

4. Acetyl-CoA:D-glucosamine-1-phosphate N-acetyltransferase, EC 2.3.1.157
   Acetyl-CoA + D-Glucosamine1-phosphate -> CoA + H+ + N-Acetyl-D-glucosamine1-phosphate  (cytosol)
   Genes: bin77.fa_assembly.RAST.CDS.842

5. UTP:N-acetyl-alpha-D-glucosamine-1-phosphate uridylyltransferase, EC 2.7.7.23
   UTP + N-Acetyl-D-glucosamine1-phosphate -> PPi + UDP-N-acetylglucosamine  (cytosol)
   Genes: bin77.fa_assembly.RAST.CDS.842

6. Phosphoenolpyruvate:UDP-N-acetyl-D-glucosamine 1-carboxyvinyl-transferase, EC 2.5.1.7
   UDP-N-acetylglucosamine + Phosphoenolpyruvate -> Phosphate + UDP-N-acetylglucosamine enolpyruvate  (cytosol)
   Genes: bin77.fa_assembly.RAST.CDS.537 and bin77.fa_assembly.RAST.CDS.537_mRNA

7. D-Glucosamine 1-phosphate 1,6-phosphomutase, EC 5.4.2.10
   D-Glucosamine1-phosphate <-> D-Glucosamine phosphate  (cytosol)
   Genes: bin77.fa_assembly.RAST.CDS.1427 and bin77.fa_assembly.RAST.CDS.1427_mRNA

8. D-glucosamine-6-phosphate aminohydrolase (ketol isomerizing), EC 3.5.99.6
   H2O + D-Glucosamine phosphate -> NH3 + D-fructose-6-phosphate  (cytosol)
   Genes: bin77.fa_assembly.RAST.CDS.2090_mRNA and bin77.fa_assembly.RAST.CDS.2090

Genes: bin77.fa_assembly.RAST.CDS.2090_mRNA, bin77.fa_assembly.RAST.CDS.2090, bin77.fa_assembly.RAST.CDS.654_mRNA, bin77.fa_assembly.RAST.CDS.654, bin77.fa_assembly.RAST.CDS.1504_mRNA, bin77.fa_assembly.RAST.CDS.275, bin77.fa_assembly.RAST.CDS.1504, bin77.fa_assembly.RAST.CDS.275_mRNA, bin77.fa_assembly.RAST.CDS.537, bin77.fa_assembly.RAST.CDS.537_mRNA, bin77.fa_assembly.RAST.CDS.988_mRNA, bin77.fa_assembly.RAST.CDS.988, bin77.fa_assembly.RAST.CDS.842, bin77.fa_assembly.RAST.CDS.1427, bin77.fa_assembly.RAST.CDS.1427_mRNA

Subsystem: Amino sugar and nucleotide sugar metabolism